akk_GCF_018847155.1 (Zhangjyfree/fast-mic-manuscript): genome-scale metabolic model of an organism or community that the file does not name
File akk_GCF_018847155.1.xml in the GitHub repository Zhangjyfree/fast-mic-manuscript.
gapseq version: 2.0.0 9b137060; Sequence DB version: 1.4 (Bacteria, 2025-12-01)

The model has 1418 reactions, 1274 metabolites and 358 genes. Metabolites by compartment: cytosol 1133, extracellular space 138, periplasm 3.

Subsystems (reactions, genes):
- Reactions with no subsystem: 284, 51
- Exchange and demand reactions: 138, 0
- palmitate biosynthesis II (type II fatty acid synthase): 114, 9
- stearate biosynthesis II (bacteria and plants): 114, 9
- PWY-8279: 113, 9
- stearate biosynthesis IV: 100, 8
- anteiso-branched-chain fatty acid biosynthesis: 90, 10
- odd iso-branched-chain fatty acid biosynthesis: 90, 10
- even iso-branched-chain fatty acid biosynthesis: 90, 10
- fatty acid elongation -- saturated: 88, 5
- palmitoleate biosynthesis I (from (5Z)-dodec-5-enoate): 81, 9
- mycolate biosynthesis: 79, 6
- streptorubin B biosynthesis: 77, 5
- 8-amino-7-oxononanoate biosynthesis I: 76, 7
- gondoate biosynthesis (anaerobic): 75, 5
- oleate biosynthesis IV (anaerobic): 75, 5
- (5Z)-dodecenoate biosynthesis II: 75, 5
- (5Z)-dodecenoate biosynthesis I: 75, 5
- cis-vaccenate biosynthesis: 71, 9
- 8-amino-7-oxononanoate biosynthesis IV: 59, 6
- MUC-GLYCAN DEG: 56, 20
- glycolysis I (from glucose 6-phosphate): 44, 12
- PWY-8427: 44, 3
- glycolysis II (from fructose 6-phosphate): 40, 11
- glycolysis III (from glucose): 40, 12
- palmitate biosynthesis I (type I fatty acid synthase): 40, 9
- glycolysis IV (plant cytosol): 37, 12
- long chain fatty acid ester synthesis (engineered): 34, 2
- formaldehyde assimilation II (assimilatory RuMP Cycle): 33, 4
- octane oxidation: 33, 0
- long-chain fatty acid activation: 33, 0
- wax esters biosynthesis II: 33, 0
- 6-gingerol analog biosynthesis (engineered): 33, 0
- fatty acid salvage: 33, 0
- oleate beta-oxidation: 33, 0
- BIFIDOSHUNT2: 32, 9
- methylaspartate cycle: 31, 11
- TCA cycle I (prokaryotic): 31, 11
- melibiose degradation: 31, 4
- Bifidobacterium shunt: 30, 9
- TCA cycle VII (acetate-producers): 29, 6
- TCA cycle VI (Helicobacter): 28, 5
- reductive TCA cycle I: 27, 7
- partial TCA cycle (obligate autotrophs): 27, 5
- TCA cycle V (2-oxoglutarate synthase): 27, 8
- methylglyoxal degradation III: 27, 4
- 1,3-propanediol biosynthesis (engineered): 26, 5
- TCA cycle IV (2-oxoglutarate decarboxylase): 25, 6
- L-isoleucine biosynthesis I (from threonine): 24, 5
- Calvin-Benson-Bassham cycle: 24, 5
- pyrimidine deoxyribonucleotides de novo biosynthesis I: 23, 5
- heterolactic fermentation: 23, 12
- L-isoleucine biosynthesis III: 22, 6
- pyrimidine deoxyribonucleotides de novo biosynthesis II: 22, 4
- gluconeogenesis I: 22, 13
- L-valine biosynthesis: 21, 4
- glycogen degradation I: 21, 4
- pyrimidine deoxyribonucleotides de novo biosynthesis III: 21, 4
- FOLATE-SYN-GS1: 21, 5
- tRNA charging: 21, 21
- reductive TCA cycle II: 20, 6
- L-methionine biosynthesis I: 20, 9
- L-isoleucine biosynthesis II: 19, 9
- pyruvate fermentation to isobutanol (engineered): 19, 7
- TCA cycle VIII (Chlamydia): 19, 11
- L-tyrosine degradation V (Stickland reaction): 19, 4
- pentose phosphate pathway (non-oxidative branch) II: 19, 4
- L-phenylalanine degradation VI (Stickland reaction): 18, 4
- phenylethylamine degradation I: 18, 2
- L-tryptophan degradation VI (via tryptamine): 18, 2
- aromatic biogenic amine degradation (bacteria): 18, 2
- TYR-DEG-4HPAC: 18, 2
- pyrimidine deoxyribonucleotides dephosphorylation: 17, 2
- phosphatidylethanolamine biosynthesis I: 17, 1
- PWY-8017-2: 16, 4
- L-tryptophan degradation IV (via indole-3-lactate): 16, 4
- N10-formyl-tetrahydrofolate biosynthesis: 16, 7
- L-isoleucine biosynthesis IV: 15, 4
- tunicamycin biosynthesis: 15, 2
- (S)-lactate fermentation to propanoate, acetate and hydrogen: 15, 9
- Entner-Doudoroff pathway III (semi-phosphorylative): 14, 8
- L-phenylalanine biosynthesis I: 14, 4
- glycogen degradation II: 14, 3
- methylerythritol phosphate pathway I: 14, 6
- methylerythritol phosphate pathway II: 14, 6
- peptidoglycan recycling I: 13, 11
- 2-oxoglutarate decarboxylation to succinyl-CoA: 13, 5
- pyruvate fermentation to propanoate I: 13, 7
- incomplete reductive TCA cycle: 13, 5
- PWY-8086-GS: 13, 8
- L-phenylalanine degradation II (anaerobic): 13, 4
- L-tyrosine biosynthesis I: 13, 4
- pentose phosphate pathway (non-oxidative branch): 13, 1
- fatty acid biosynthesis initiation I: 13, 4
- L-tyrosine degradation II: 12, 3
- 4-hydroxyphenylpyruvate biosynthesis: 12, 3
- L-tyrosine degradation IV (to 4-methylphenol): 12, 3
- L-tyrosine degradation I: 12, 3
- pyrimidine deoxyribonucleotides biosynthesis from CTP: 11, 6
- D-galactose degradation I (Leloir pathway): 11, 3
- UMP biosynthesis I: 11, 7
- PEPTIDOGLYCANSYN-PWY2: 11, 8
- UDP-N-acetylmuramoyl-pentapeptide biosynthesis II (lysine-containing): 11, 7
- starch biosynthesis: 11, 3
- L-leucine biosynthesis: 11, 4
- pentose phosphate pathway (partial): 11, 1
- L-histidine biosynthesis: 11, 8
- ethylmalonyl-CoA pathway: 11, 3
- pyruvate fermentation to (R)-acetoin I: 10, 3
- glycine cleavage: 10, 6
- L-arginine biosynthesis II (acetyl cycle): 10, 10
- pyridoxal 5'-phosphate biosynthesis I: 10, 5
- formaldehyde assimilation I (serine pathway): 10, 8
- indole-3-acetate biosynthesis VI (bacteria): 10, 4
- tetrahydrofolate biosynthesis: 10, 3
- 4-oxopentanoate degradation: 10, 1
- di-trans,poly-cis-undecaprenyl phosphate biosynthesis: 10, 2
- NAD de novo biosynthesis I (from aspartate): 9, 4
- L-arginine biosynthesis I (via L-ornithine): 9, 10
- L-arginine degradation X (arginine monooxygenase pathway): 9, 2
- glyoxylate cycle: 9, 3
- UDP-N-acetylmuramoyl-pentapeptide biosynthesis I (meso-diaminopimelate containing): 9, 7
- sucrose degradation II (sucrose synthase): 9, 2
- sucrose degradation IV (sucrose phosphorylase): 9, 2
- folate transformations I: 9, 6
- 3-methylbutanol biosynthesis (engineered): 9, 7
- (R)- and (S)-3-hydroxybutanoate biosynthesis (engineered): 9, 1
- PWY-8425: 9, 1
- polyhydroxybutanoate biosynthesis: 9, 1
- pyruvate fermentation to (S)-acetoin: 8, 3
- pyruvate decarboxylation to acetyl CoA: 8, 6
- chitin degradation II (Vibrio): 8, 8
- chitin degradation III (Serratia): 8, 8
- peptidoglycan recycling II: 8, 8
- pyrimidine deoxyribonucleotide phosphorylation: 8, 2
- L-proline degradation I: 8, 1
- ammonia assimilation cycle III: 8, 5
- L-arginine biosynthesis III (via N-acetyl-L-citrulline): 8, 9
- L-glutamate degradation II: 8, 4
- L-lysine biosynthesis III: 8, 6
- SO4ASSIM-PWY2: 8, 3
- UMP biosynthesis II: 8, 7
- UDP-N-acetylmuramoyl-pentapeptide biosynthesis III (meso-diaminopimelate containing): 8, 6
- TRPSYN-PWY2: 8, 6
- pyruvate fermentation to butanol I: 8, 4
- succinate to cytochrome bd oxidase electron transfer: 8, 3
- pyruvate fermentation to (R)-acetoin II: 7, 2
- NAD salvage pathway II (PNC IV cycle): 7, 4
- NAD salvage pathway I (PNC VI cycle): 7, 4
- 2-oxoisovalerate decarboxylation to isobutanoyl-CoA: 7, 5
- purine nucleobases degradation II (anaerobic): 7, 2
- ethylene biosynthesis II (microbes): 7, 1
- L-asparagine biosynthesis III (tRNA-dependent): 7, 4
- indole-3-acetate biosynthesis III (bacteria): 7, 1
- indole-3-acetate biosynthesis IV (bacteria): 7, 1
- acrylonitrile degradation I: 7, 1
- L-aspartate degradation I: 7, 3
- L-aspartate biosynthesis: 7, 3
- sulfolactate degradation III: 7, 3
- (R)-cysteate degradation: 7, 3
- L-lysine biosynthesis I: 7, 6
- L-lysine biosynthesis VI: 7, 7
- PWY1ZNC-1: 7, 3
- UMP biosynthesis III: 7, 6
- L-tryptophan biosynthesis: 7, 6
- L-cysteine degradation II: 7, 6
- S-(6-hydroxy-4-methylhexan-4-yl)-L-cysteinylglycine degradation: 7, 6
- glucosylglycerol biosynthesis: 7, 2
- folate polyglutamylation: 7, 3
- dTDP-L-rhamnose biosynthesis: 7, 3
- glycogen biosynthesis I (from ADP-D-Glucose): 7, 2
- glycogen biosynthesis III (from alpha-maltose 1-phosphate): 7, 2
- L-leucine degradation I: 7, 2
- phosphopantothenate biosynthesis I: 7, 4
- D-arabinose degradation I: 7, 4
- aerobic respiration I (cytochrome c): 7, 1
- succinate to cytochrome bo oxidase electron transfer: 7, 1
- NADH to fumarate electron transfer: 7, 1
- hydrogen to fumarate electron transfer: 7, 1
- glycerol-3-phosphate to fumarate electron transfer: 7, 1
- succinate to chytochrome c oxidase via cytochrome c6: 7, 1
- succinate to cytochrome c oxidase via plastocyanin: 7, 1
- succinate to plastoquinol oxidase: 7, 1
- butanol and isobutanol biosynthesis (engineered): 6, 7
- tetrapyrrole biosynthesis I (from glutamate): 6, 5
- tetrapyrrole biosynthesis II (from glycine): 6, 3
- EXC-STARCH-N27: 6, 2
- NAD de novo biosynthesis IV (anaerobic): 6, 3
- NAD de novo biosynthesis III: 6, 3
- S-adenosyl-L-methionine cycle II: 6, 4
- L-arginine degradation I (arginase pathway): 6, 1
- L-alanine degradation I: 6, 4
- ansatrienin biosynthesis: 6, 4
- PWY-8072: 6, 4
- 6-hydroxymethyl-dihydropterin diphosphate biosynthesis I: 6, 1
- L-lysine biosynthesis II: 6, 5
- L-lysine degradation V: 6, 6
- L-ornithine degradation II (Stickland reaction): 6, 5
- L-cysteine biosynthesis I: 6, 5
- photorespiration II: 6, 4
- ethylene glycol biosynthesis (engineered): 6, 5
- L-cysteine biosynthesis III (from L-homocysteine): 6, 6
- 3-hydroxypropanoate cycle: 6, 2
- IMPSYN-HIGH-HCO3: 6, 4
- inosine-5'-phosphate biosynthesis I: 6, 4
- L-isoleucine degradation I: 6, 1
- L-valine degradation I: 6, 1
- lactose degradation III: 6, 6
- LNT-DEGRADATION: 6, 6
- guanosine ribonucleotides de novo biosynthesis: 6, 3
- N-acetylneuraminate and N-acetylmannosamine degradation II: 6, 2
- acyl-[acyl-carrier protein] thioesterase pathway: 6, 4
- palmitoleate biosynthesis II (plants and bacteria): 6, 4
- bacterial bioluminescence: 6, 4
- mycobacterial sulfolipid biosynthesis: 6, 4
- NAD biosynthesis from 2-amino-3-carboxymuconate semialdehyde: 5, 2
- urea cycle: 5, 6
- UTP and CTP de novo biosynthesis: 5, 2
- L-glutamate degradation V (via hydroxyglutarate): 5, 2
- L-glutamate degradation XI (reductive Stickland reaction): 5, 2
- L-glutamate biosynthesis I: 5, 3
- ammonia assimilation cycle II: 5, 4
- glutaminyl-tRNAgln biosynthesis via transamidation: 5, 2
- pyridoxal 5'-phosphate salvage I: 5, 1
- erythro-tetrahydrobiopterin biosynthesis I: 5, 1
- preQ0 biosynthesis: 5, 1
- threo-tetrahydrobiopterin biosynthesis: 5, 1
- 6-hydroxymethyl-dihydropterin diphosphate biosynthesis IV (Plasmodium): 5, 1
- tetrahydromonapterin biosynthesis: 5, 1
- assimilatory sulfate reduction III: 5, 4
- ARGSYN-SUCC-PWY: 5, 6
- L-arginine biosynthesis IV (archaebacteria): 5, 6
- vancomycin resistance II: 5, 4
- staphyloferrin A biosynthesis: 5, 4
- staphylopine biosynthesis: 5, 4
- PWY-8140: 5, 4
- L-cysteine biosynthesis VII (from S-sulfo-L-cysteine): 5, 3
- L-methionine degradation II: 5, 6
- L-phenylalanine biosynthesis II: 5, 4
- erythritol biosynthesis I: 5, 4
- GDP-mannose biosynthesis: 5, 2
- sucrose degradation III (sucrose invertase): 5, 2
- uracil degradation I (reductive): 5, 1
- thymine degradation: 5, 1
- reductive glycine pathway of autotrophic CO2 fixation: 5, 3
- glucose and glucose-1-phosphate degradation: 5, 1
- GDP-glucose biosynthesis: 5, 1
- streptomycin biosynthesis: 5, 1
- UDP-alpha-D-glucose biosynthesis I: 5, 1
- CDP-6-deoxy-D-gulose biosynthesis: 5, 1
- NAD phosphorylation and dephosphorylation: 5, 1
- diethylphosphate degradation: 5, 1
- sedoheptulose bisphosphate bypass: 5, 3
- L-threonine degradation III (to methylglyoxal): 5, 3
- ADP-L-glycero-beta-D-manno-heptose biosynthesis: 5, 3
- thiazole component of thiamine diphosphate biosynthesis I: 5, 4
- THIAZOLE-SYN-GS1: 5, 4
- peptidoglycan maturation (meso-diaminopimelate containing): 5, 3
- superoxide radicals degradation: 4, 1
- PWY2: 4, 1
- UTP and CTP dephosphorylation I: 4, 4
- purine deoxyribonucleosides salvage: 4, 1
- L-methionine degradation I (to L-homocysteine): 4, 2
- S-adenosyl-L-methionine salvage I: 4, 3
- PWY-6151-GS: 4, 3
- methylgallate degradation: 4, 3
- protocatechuate degradation I (meta-cleavage pathway): 4, 3
- glycine betaine degradation I: 4, 1
- L-threonine degradation I: 4, 2
- glycine betaine degradation III: 4, 1
- L-aspartate degradation II (aerobic): 4, 3
- L-aspartate degradation III (anaerobic): 4, 3
- L-asparagine degradation I: 4, 1
- L-glutamine degradation I: 4, 1
- L-ornithine biosynthesis I: 4, 5
- L-lysine biosynthesis V: 4, 5
- itaconate degradation: 4, 2
- L-homoserine biosynthesis: 4, 3
- THRBIOSYN-GS: 4, 3
- sulfate activation for sulfonation: 4, 2
- assimilatory sulfate reduction II: 4, 4
- dimethyl sulfide biosynthesis from methionine: 4, 6
- N-acetylglucosamine degradation I: 4, 2
- chitin derivatives degradation: 4, 2
- 1,5-anhydrofructose degradation: 4, 1
- sucrose biosynthesis III: 4, 1
- formaldehyde oxidation I: 4, 1
- UDP-N-acetyl-D-glucosamine biosynthesis I: 4, 1
- propanoyl CoA degradation I: 4, 2
- conversion of succinate to propanoate: 4, 5
- GDP-L-fucose biosynthesis I (from GDP-D-mannose): 4, 2
- L-valine degradation II: 4, 3
- L-alanine biosynthesis I: 4, 1
- bisabolene biosynthesis (engineered): 4, 1
- CMP-3-deoxy-D-manno-octulosonate biosynthesis: 4, 3
- tetrahydrofolate biosynthesis II: 4, 2
- dTDP-N-acetylthomosamine biosynthesis: 4, 4
- L-proline biosynthesis I: 4, 2
- 2-carboxy-1,4-naphthoquinol biosynthesis: 4, 2
- thiazole component of thiamine diphosphate biosynthesis II: 4, 3
- beta-D-glucuronide and D-glucuronate degradation: 4, 3
- oleandomycin activation/inactivation: 3, 3
- UTP and CTP dephosphorylation II: 3, 2
- ATP biosynthesis: 3, 1
- CMP phosphorylation: 3, 1
- pyruvate fermentation to ethanol I: 3, 4
- reductive monocarboxylic acid cycle: 3, 1
- tetracenomycin C biosynthesis: 3, 3
- curacin A biosynthesis: 3, 3
- L-glutamine biosynthesis I: 3, 2
- L-glutamate degradation IX (via 4-aminobutanoate): 3, 1
- mycolyl-arabinogalactan-peptidoglycan complex biosynthesis: 3, 1
- UDP-alpha-D-galactose biosynthesis: 3, 1
- L-threonine degradation II: 3, 2
- dipicolinate biosynthesis: 3, 3
- selenate reduction: 3, 3
- L-arginine degradation IV (arginine decarboxylase/agmatine deiminase pathway): 3, 3
- putrescine biosynthesis II: 3, 3
- L-homocysteine biosynthesis: 3, 4
- S-methyl-5-thio-alpha-D-ribose 1-phosphate degradation II: 3, 4
- S-methyl-5-thio-alpha-D-ribose 1-phosphate degradation III: 3, 4
- D-xylose degradation IV: 3, 1
- 2-amino-3-hydroxycyclopent-2-enone biosynthesis: 3, 1
- reductive acetyl coenzyme A pathway I (homoacetogenic bacteria): 3, 2
- LWP-GS: 3, 2
- formate assimilation into 5,10-methylenetetrahydrofolate: 3, 2
- phosphate acquisition: 3, 1
- pyrimidine ribonucleosides salvage III: 3, 1
- adenosine ribonucleotides de novo biosynthesis: 3, 2
- L-isoleucine biosynthesis V: 3, 0
- L-leucine degradation IV (Stickland reaction): 3, 0
- L-valine degradation III (oxidative Stickland reaction): 3, 0
- PWY-8184: 3, 0
- L-leucine degradation V (oxidative Stickland reaction): 3, 0
- mono-trans, poly-cis decaprenyl phosphate biosynthesis: 3, 1
- PWY-8187: 3, 2
- CMP-8-amino-3,8-dideoxy-D-manno-octulosonate biosynthesis: 3, 2
- D-arabinose degradation II: 3, 1
- L-tyrosine biosynthesis II: 3, 4
- L-tyrosine biosynthesis III: 3, 4
- N-acetylneuraminate and N-acetylmannosamine degradation I: 3, 1
- L-arginine degradation IX (arginine:pyruvate transaminase pathway): 3, 2
- Entner-Doudoroff shunt: 3, 3
- N-acetyl-D-galactosamine degradation: 3, 3
- D-galactosamine and N-acetyl-D-galactosamine degradation: 3, 3
- fucose degradation: 3, 4
- dTDP-D-desosamine biosynthesis: 3, 2
- dTDP-N-acetylviosamine biosynthesis: 3, 2
- biotin biosynthesis from 8-amino-7-oxononanoate I: 3, 3
- siroheme biosynthesis: 3, 1
- factor 430 biosynthesis: 3, 1
- cob(II)yrinate a,c-diamide biosynthesis II (late cobalt incorporation): 3, 1
- cob(II)yrinate a,c-diamide biosynthesis I (early cobalt insertion): 3, 1
- 2FLHYD: 3, 4
- lipid IVA biosynthesis: 3, 3
- lipid IVA biosynthesis (P. putida): 3, 3
- lipid IVA biosynthesis (P. gingivalis): 3, 3
- lipid IVA biosynthesis (generic): 3, 3
- lipid IVA biosynthesis (Vibrio cholerae serogroup O1 El Tor): 3, 3
- lipid IVA biosynthesis (H. pylori): 3, 3
- thioredoxin pathway: 3, 1
- mupirocin biosynthesis: 3, 3
- glutathione-glutaredoxin redox reactions: 3, 0
- PPI-HYD: 2, 2
- (aminomethyl)phosphonate degradation: 2, 2
- glyphosate degradation III: 2, 2
- pyruvate fermentation to ethanol II: 2, 5
- pyruvate fermentation to acetoin III: 2, 3
- NA-F0F1ATPSYN: 2, 1
- PI-ABC-TRANS: 2, 4
- arsenate detoxification I: 2, 4
- NAD salvage pathway III (to nicotinamide riboside): 2, 2
- polyphosphate metabolism: 2, 1
- NAD biosynthesis III (from nicotinamide): 2, 0
- NAD salvage pathway IV (from nicotinamide riboside): 2, 0
- S-adenosyl-L-methionine biosynthesis: 2, 1
- L-carnitine degradation III: 2, 3
- L-malate degradation II: 2, 3
- L-serine degradation: 2, 0
- L-alanine degradation II (to D-lactate): 2, 2
- L-glutamate biosynthesis II: 2, 2
- L-glutamate degradation X: 2, 2
- teichuronic acid biosynthesis (B. subtilis 168): 2, 2
- adipate biosynthesis: 2, 2
- adipate degradation: 2, 2
- 6-hydroxymethyl-dihydropterin diphosphate biosynthesis III (Chlamydia): 2, 1
- flavin biosynthesis I (bacteria and plants): 2, 1
- ectoine biosynthesis: 2, 2
- spermidine biosynthesis II: 2, 2
- PWY-6559-2: 2, 2
- norspermidine biosynthesis: 2, 2
- grixazone biosynthesis: 2, 2
- L-methionine biosynthesis IV: 2, 2
- platensimycin biosynthesis: 2, 2
- cremeomycin biosynthesis: 2, 2
- dissimilatory sulfate reduction I (to hydrogen sufide)): 2, 2
- sulfite oxidation III: 2, 2
- L-tryptophan degradation II (via pyruvate): 2, 1
- glycine biosynthesis IV: 2, 0
- L-threonine degradation IV: 2, 0
- crotonyl-CoA/ethylmalonyl-CoA/hydroxybutyryl-CoA cycle (engineered): 2, 1
- CDP-diacylglycerol biosynthesis I: 2, 1
- CDP-diacylglycerol biosynthesis III: 2, 1
- CDP-diacylglycerol biosynthesis II: 2, 1
- beta-alanine degradation II: 2, 1
- beta-alanine biosynthesis II: 2, 1
- 2-methylcitrate cycle II: 2, 2
- 2-methylcitrate cycle I: 2, 2
- glycine biosynthesis I: 2, 1
- 4-hydroxy-2(1H)-quinolone biosynthesis: 2, 1
- pyruvate fermentation to ethanol III: 2, 3
- PRPP biosynthesis: 2, 1
- RIB5PISOM-RXN-PWY: 2, 0
- 2'-deoxy-alpha-D-ribose 1-phosphate degradation: 2, 1
- purine ribonucleosides degradation: 2, 1
- GAPDHSYNEC-RXN-PWY: 2, 1
- pyrimidine ribonucleosides salvage II: 2, 1
- mevalonate pathway II (archaea): 2, 0
- isoprene biosynthesis II (engineered): 2, 0
- mevalonate pathway I: 2, 0
- inosine 5'-phosphate degradation: 2, 1
- formaldehyde oxidation VII (THF pathway): 2, 1
- ethylene glycol degradation: 2, 0
- lactate biosynthesis (archaea): 2, 2
- trans, trans-farnesyl diphosphate biosynthesis: 2, 1
- chorismate biosynthesis from 3-dehydroquinate: 2, 2
- 4-aminobenzoate biosynthesis: 2, 3
- 3-dehydroquinate biosynthesis I: 2, 2
- heparin degradation: 2, 4
- heparan sulfate degradation: 2, 4
- pyrimidine deoxyribonucleosides salvage: 2, 1
- thiamine salvage IV (yeast): 2, 2
- PWY-8440: 2, 3
- dTDP-D-forosamine biosynthesis: 2, 2
- dTDP-3-acetamido-alpha-D-fucose biosynthesis: 2, 2
- dTDP-D-olivose, dTDP-D-oliose and dTDP-D-mycarose biosynthesis: 2, 2
- dTDP-L-olivose biosynthesis: 2, 2
- dTDP-L-mycarose biosynthesis: 2, 2
- dTDP-L-megosamine biosynthesis: 2, 2
- dTDP-4-O-demethyl-beta-L-noviose biosynthesis: 2, 2
- dTDP-D-beta-fucofuranose biosynthesis: 2, 2
- dTDP-3-acetamido-3,6-dideoxy-alpha-D-glucose biosynthesis: 2, 2
- dTDP-6-deoxy-alpha-D-allose biosynthesis: 2, 2
- dTDP-alpha-D-mycaminose biosynthesis: 2, 2
- dTDP-beta-L-4-epi-vancosamine biosynthesis: 2, 2
- dTDP-beta-L-digitoxose biosynthesis: 2, 2
- dTDP-D-ravidosamine and dTDP-4-acetyl-D-ravidosamine biosynthesis: 2, 2
- dTDP-L-daunosamine biosynthesis: 2, 2
- dTDP-sibirosamine biosynthesis: 2, 2
- 1,2-propanediol biosynthesis from lactate (engineered): 2, 4
- biotin biosynthesis from 8-amino-7-oxononanoate II: 2, 2
- biotin biosynthesis from 8-amino-7-oxononanoate III: 2, 2
- L-arginine degradation VI (arginase 2 pathway): 2, 1
- indolmycin biosynthesis: 2, 1
- anthranilate degradation II (aerobic): 2, 1
- 5-aminoimidazole ribonucleotide biosynthesis I: 2, 2
- 5-aminoimidazole ribonucleotide biosynthesis II: 2, 2
- adenosylcobalamin biosynthesis from adenosylcobinamide-GDP I: 2, 1
- adeninyl adenosylcobamide biosynthesis from adenosylcobinamide-GDP: 2, 1
- 2-methyladeninyl adenosylcobamide biosynthesis from adenosylcobinamide-GDP: 2, 1
- 5-methoxy-6-methylbenzimidazolyl adenosylcobamide biosynthesis from adenosylcobinamide-GDP: 2, 1
- 5-methoxybenzimidazolyl adenosylcobamide biosynthesis from adenosylcobinamide-GDP: 2, 1
- 5-methylbenzimidazolyl adenosylcobamide biosynthesis from adenosylcobinamide-GDP: 2, 1
- 5-hydroxybenzimidazolyl adenosylcobamide biosynthesis from adenosylcobinamide-GDP: 2, 1
- benzimidazolyl adenosylcobamide biosynthesis from adenosylcobinamide-GDP: 2, 1
- lipid IVA biosynthesis (2,3-diamino-2,3-dideoxy-D-glucopyranose-containing): 2, 2
- (5R)-carbapenem carboxylate biosynthesis: 2, 1
- proline to cytochrome bo oxidase electron transfer: 2, 1
- adenosylcobinamide-GDP biosynthesis from cobyrinate a,c-diamide: 2, 2
- benzoyl-CoA degradation III (anaerobic): 2, 2
- glyoxylate assimilation: 2, 0
- candicidin biosynthesis: 2, 0
- biotin-carboxyl carrier protein assembly: 2, 0
- lactate fermentation to acetate, CO2 and hydrogen (Desulfovibrionales): 2, 2
- 4-amino-2-methyl-5-diphosphomethylpyrimidine biosynthesis: 2, 1
- pyruvate to cytochrome bd oxidase electron transfer: 2, 3
- molybdopterin biosynthesis: 2, 1
- [2Fe-2S] iron-sulfur cluster biosynthesis: 2, 1
- tRNA-uridine 2-thiolation and selenation (bacteria): 2, 1
- bis(guanylyl molybdopterin) cofactor sulfurylation: 2, 1
- cytidylyl molybdenum cofactor sulfurylation: 2, 1
- L-alanine biosynthesis III: 2, 1
- glycolate and glyoxylate degradation I: 1, 1
- dipyrromethane cofactor biosynthesis: 1, 0
- arsenate detoxification III (mycothiol): 1, 1
- poly(ribitol phosphate) wall teichoic acid biosynthesis I (B. subtilis): 1, 1
- poly(ribitol phosphate) wall teichoic acid biosynthesis II (S. aureus): 1, 1
- poly(3-O-beta-D-glucopyranosyl-N-acetylgalactosamine 1-phosphate) wall teichoic acid biosynthesis: 1, 1
- arsenate detoxification II: 1, 1
- molybdenum cofactor biosynthesis: 1, 1
- roxarsone degradation I: 1, 1
- PWY-8421: 1, 1
- PWY-8422: 1, 1
- PWY-8423: 1, 1
- PWY2B4Q-9: 1, 1
- poly(glycerol phosphate) wall teichoic acid biosynthesis: 1, 1
- guadinomine B biosynthesis: 1, 2
- pyruvate fermentation to acetate II: 1, 1
- L-glutamate degradation I: 1, 1
- 4-aminobutanoate degradation V: 1, 1
- ethene biosynthesis IV (engineered): 1, 1
- L-glutamine degradation II: 1, 2
- L-glutamate biosynthesis III: 1, 2
- coenzyme B biosynthesis: 1, 1
- FeMo cofactor biosynthesis: 1, 1
- oxalate degradation IV: 1, 2
- UDP-alpha-D-glucuronate biosynthesis (from UDP-glucose): 1, 1
- glycine biosynthesis III: 1, 4
- UDP-N-acetyl-D-galactosamine biosynthesis I: 1, 1
- toxoflavin biosynthesis: 1, 1
- PWY-8402: 1, 1
- beta-alanine biosynthesis III: 1, 1
- PWY-8419: 1, 1
- putrescine biosynthesis I: 1, 1
- spermidine biosynthesis III: 1, 1
- arginine dependent acid resistance: 1, 1
- L-arginine degradation III (arginine decarboxylase/agmatinase pathway): 1, 1
- D-cycloserine biosynthesis: 1, 1
- L-homophenylalanine biosynthesis: 1, 3
- vancomycin resistance I: 1, 1
- PWY-8274: 1, 1
- jadomycin biosynthesis: 1, 1
- thiosulfate oxidation I (to tetrathionate): 1, 1
- alginate biosynthesis II (bacterial): 1, 1
- GDP-D-rhamnose biosynthesis: 1, 1
- GDP-6-deoxy-D-talose biosynthesis: 1, 1
- GDP-D-perosamine biosynthesis: 1, 1
- GDP-L-colitose biosynthesis: 1, 1
- GDP-mycosamine biosynthesis: 1, 1
- PWY-8225: 1, 1
- GDP-N-formyl-alpha-D-perosamine biosynthesis: 1, 1
- L-cysteine degradation III: 1, 3
- pyrimidine nucleobases salvage I: 1, 1
- ethanol degradation I: 1, 3
- acetylene degradation: 1, 3
- L-tryptophan degradation V (side chain pathway): 1, 3
- cytidine-5'-diphosphate-glycerol biosynthesis: 1, 3
- (S)-propane-1,2-diol degradation: 1, 3
- ethanolamine utilization: 1, 3
- ethanol degradation II: 1, 3
- aldoxime degradation: 1, 1
- ARGDEGRAD-PWY2: 1, 1
- L-citrulline degradation: 1, 1
- L-rhamnose degradation II: 1, 0
- L-lactaldehyde degradation (aerobic): 1, 0
- aminopropanol phosphate biosynthesis II: 1, 1
- UDP-beta-L-arabinose biosynthesis I (from UDP-alpha-D-xylose): 1, 1
- L-serine biosynthesis I: 1, 1
- purine nucleobases degradation I (anaerobic): 1, 1
- tetrahydrofolate salvage from 5,10-methenyltetrahydrofolate: 1, 1
- geranyl diphosphate biosynthesis: 1, 1
- taurine biosynthesis I: 1, 1
- taurine degradation III: 1, 1
- vitamin B6 degradation: 1, 1
- salinosporamide A biosynthesis: 1, 1
- bacilysin biosynthesis: 1, 1
- chloramphenicol biosynthesis: 1, 2
- beta-(1,4)-mannan degradation: 1, 1
- beta-1,4-D-mannosyl-N-acetyl-D-glucosamine degradation: 1, 1
- L-arginine degradation VIII (arginine oxidase pathway): 1, 0
- L-arginine degradation XI: 1, 0
- geranylgeranyl diphosphate biosynthesis: 1, 1
- thiamine diphosphate biosynthesis III (Staphylococcus): 1, 1
- D-xylose degradation V: 1, 1
- D-xylose degradation VI: 1, 1
- L-arabinose degradation III: 1, 1
- L-arabinose degradation V: 1, 1
- phenylmercury acetate degradation: 1, 1
- D-galactonate degradation: 1, 1
- coenzyme A biosynthesis I (prokaryotic): 1, 1
- 8-amino-7-oxononanoate biosynthesis III: 1, 2
- 8-amino-7-oxononanoate biosynthesis II: 1, 2
- galactitol degradation: 1, 2
- lactose and galactose degradation I: 1, 2
- fructose degradation: 1, 2
- tetrahydromethanopterin biosynthesis: 1, 0
- pyruvate fermentation to butanol II (engineered): 1, 1
- 2,5-xylenol and 3,5-xylenol degradation: 1, 2
- L-arginine degradation II (AST pathway): 1, 1
- D-phenylglycine degradation: 1, 1
- lactose degradation II: 1, 6
- adenosylcobinamide-GDP salvage from cobinamide I: 1, 1
- adenosylcobinamideGDP salvage from cobinamide II: 1, 1
- adenosylcobinamide-GDP salvage from assorted adenosylcobamides: 1, 1
- 4-aminobenzoate biosynthesis II: 1, 1
- PYR-TO-BUT-NADPH: 1, 1
- GDP-D-glycero-alpha-D-manno-heptose biosynthesis: 1, 1
- aminopropanol phosphate biosynthesis I: 1, 1
- bryostatin biosynthesis: 1, 2
- pederin biosynthesis: 1, 2
- PWY-8438: 1, 2
- mycobactin biosynthesis: 1, 2
- arsenate detoxification III: 1, 2
- L-glutamate biosynthesis V: 1, 1
- pyruvate fermentation to butanoate: 1, 0
- pyruvate fermentation to acetone: 1, 0
- pyruvate fermentation to hexanol (engineered): 1, 0
- isopropanol biosynthesis (engineered): 1, 0
- PWY-8189: 1, 0
- PWY-8275: 1, 0
- PYR-ACCOA-FROX: 1, 0
- very long chain fatty acid biosynthesis I: 1, 1
- L-selenocysteine biosynthesis I (bacteria): 1, 1
- queuosine biosynthesis: 1, 1
- queuosine biosynthesis II (queuine salvage): 1, 1
- queuosine biosynthesis III (queuosine salvage): 1, 1
- creatinine degradation III: 1, 1
- malonate degradation I (biotin-independent): 1, 0
- pyruvate to cytochrome bo oxidase electron transfer: 1, 1
- acetoin degradation: 1, 1
- L-malate degradation I: 1, 1
- cis-genanyl-CoA degradation: 1, 1
- NADH to cytochrome bd oxidase electron transfer I: 1, 2
- NADH to cytochrome bd oxidase electron transfer II: 1, 2
- phenazine-1-carboxylate biosynthesis: 1, 1
- validamycin biosynthesis: 1, 1
- L-rhamnose degradation III: 1, 1
- 2-methylpropene degradation: 1, 1
- methyl tert-butyl ether degradation: 1, 1
- D-threitol degradation: 1, 1
- L-threitol degradation: 1, 1
- erythritol degradation II: 1, 1
- erythritol degradation I: 1, 1
- D-apionate degradation II (RLP decarboxylase): 1, 1
- D-apionate degradation I (xylose isomerase family decarboxylase): 1, 1
- diazepinomicin biosynthesis: 1, 1
- L-ascorbate biosynthesis VI (engineered pathway): 1, 1
- putrescine degradation V: 1, 1
- D-galacturonate degradation I: 1, 2
- 4-deoxy-L-threo-hex-4-enopyranuronate degradation: 1, 2
- D-fructuronate degradation: 1, 2
- D-glucosaminate degradation: 1, 2
- 3,6-anhydro-alpha-L-galactopyranose degradation: 1, 2
- acetate formation from acetyl-CoA (succinate): 1, 1
- succinate fermentation to butanoate: 1, 1
- 5,6-dimethylbenzimidazole biosynthesis II (anaerobic): 1, 1
- PWY-8095: 1, 1
- PWY-8096: 1, 1
- PWY-8097: 1, 1
- PWY-8431: 1, 0
- D-serine degradation: 1, 0

Biomass reaction Bacterial Gram-negative biomass reaction: 34.9229 H2O + 0.00338811 TPP + 40.1655 ATP + 0.00338811 NAD + 0.00338811 FAD + 0.145888 L-Methionine + 0.00338811 S-Adenosyl-L-methionine + 0.00338811 CoA + 0.00338811 NADP + 0.204842 L-Serine + 0.249808 L-Glutamate + 0.249808 L-Glutamine + 0.00338811 Pyridoxal phosphate + 0.228824 L-Aspartate + 0.487625 L-Alanine + 0.581552 Glycine + 0.203372 GTP + 0.325749 L-Lysine + 0.228824 L-Asparagine + 0.00729445 Sulfate + 0.280784 L-Arginine + 0.136423 UTP + 0.126318 CTP + 0.0539585 L-Tryptophan + 0.175865 L-Phenylalanine + 0.130899 L-Tyrosine + 0.240815 L-Threonine + 0.0869331 L-Cysteine + 0.00338811 Tetrahydrofolate + 0.00338811 10-Formyltetrahydrofolate + 0.00338811 5-Methyltetrahydrofolate + 0.427671 L-Leucine + 0.0246833 dATP + 0.00338811 Putrescine + 0.0899308 L-Histidine + 0.401691 L-Valine + 0.0254861 dCTP + 0.0254861 dGTP + 0.275788 L-Isoleucine + 0.0246833 TTP + 0.013799 Bactoprenyl diphosphate + 0.00338811 GSH + 0.00729445 Mn2+ + 0.00729445 Zn2+ + 0.00729445 Co2+ + 0.00729445 fe3 + 0.00338811 ACP + 0.00729445 Ca2+ + 0.00729445 Cu2+ + 0.00729445 Fe2+ + 0.209839 L-Proline + 0.00338811 Menaquinone 8 + 0.00338811 2-Demethylmenaquinone 8 + 0.00729445 K+ + 0.00729445 Mg + 0.0104044 phosphatidylethanolamine dioctadecanoyl + 0.0104044 Diisoheptadecanoylphosphatidylethanolamine + 0.0104044 Dianteisoheptadecanoylphosphatidylethanolamine + 0.00729445 Cl- + 0.00338811 Spermidine + 0.00338811 Riboflavin + 0.00338811 Heme + 0.00338811 Calomide + 0.00338811 Siroheme + 0.0104044 Phosphatidylglycerol dioctadecanoyl + 0.0104044 Stearoylcardiolipin (B. subtilis) + 0.0104044 Diisoheptadecanoylphosphatidylglycerol + 0.0104044 Isoheptadecanoylcardiolipin (B. subtilis) + 0.0104044 Dianteisoheptadecanoylphosphatidylglycerol + 0.0104044 Anteisoheptadecanoylcardiolipin (B. subtilis) + 0.013799 core oligosaccharide lipid A + 0.013799 Peptidoglycan polymer (n subunits) => 0.731928 PPi + 39.9927 Phosphate + 40 H+ + 40 ADP + 0.00338811 Dimethylbenzimidazole + 0.00338811 apo-ACP + 0.00338811 Cobinamide + 0.013799 Peptidoglycan polymer (n-1 subunits) + Biomass